One subsystem of NT5045 (franciscozorrilla/melanie_screen_GEMs), a genome-scale metabolic model of an organism or community that the file does not name: 91 reactions and 30 genes.
The model file names no subsystems; reactions are grouped by the subsystem or pathway that their identifiers have in BiGG, VMH, KEGG or MetaCyc, so a group may be only a fragment of its pathway.

1. 2-Acyl-sn-glycero-3-phosphatidate (n-C12:0) transporter via facilitated diffusion (periplasm)
   2-dodecanoyl-sn-glycerol 3-phosphate [periplasm] => 2-dodecanoyl-sn-glycerol 3-phosphate [cytosol]

2. 2-Acyl-sn-glycero-3-phosphatidate (n-C14:0) transporter via facilitated diffusion (periplasm)
   2-tetradecanoyl-sn-glycerol 3-phosphate [periplasm] => 2-tetradecanoyl-sn-glycerol 3-phosphate [cytosol]

3. 2-Acyl-sn-glycero-3-phosphatidate (n-C16:0) transporter via facilitated diffusion (periplasm)
   2-hexadecanoyl-sn-glycerol 3-phosphate [periplasm] => 2-hexadecanoyl-sn-glycerol 3-phosphate [cytosol]

4. 2-Acyl-sn-glycero-3-phosphatidate (n-C18:0) transporter via facilitated diffusion (periplasm)
   2-octadecanoyl-sn-glycerol 3-phosphate [periplasm] => 2-octadecanoyl-sn-glycerol 3-phosphate [cytosol]

5. 2-Acyl-sn-glycero-3-phosphatidate (n-C18:1) transporter via facilitated diffusion (periplasm)
   2-octadec-11-enoyl-sn-glycerol 3-phosphate [periplasm] => 2-octadec-11-enoyl-sn-glycerol 3-phosphate [cytosol]

6. 2-Acyl-sn-glycero-3-phosphoethanolamine (n-C12:0) transporter via facilitated diffusion (periplasm)
   2-Acyl-sn-glycero-3-phosphoethanolamine (n-C12:0) [periplasm] => 2-Acyl-sn-glycero-3-phosphoethanolamine (n-C12:0) [cytosol]

7. 2-Acyl-sn-glycero-3-phosphoethanolamine (n-C14:0) transporter via facilitated diffusion (periplasm)
   2-Acyl-sn-glycero-3-phosphoethanolamine (n-C14:0) [periplasm] => 2-Acyl-sn-glycero-3-phosphoethanolamine (n-C14:0) [cytosol]

8. 2-Acyl-sn-glycero-3-phosphoethanolamine (n-C14:1) transporter via facilitated diffusion (periplasm)
   2-Acyl-sn-glycero-3-phosphoethanolamine (n-C14:1) [periplasm] => 2-Acyl-sn-glycero-3-phosphoethanolamine (n-C14:1) [cytosol]

9. 2-Acyl-sn-glycero-3-phosphoethanolamine (n-C16:0) transporter via facilitated diffusion (periplasm)
   2-Acyl-sn-glycero-3-phosphoethanolamine (n-C16:0) [periplasm] => 2-Acyl-sn-glycero-3-phosphoethanolamine (n-C16:0) [cytosol]

10. 2-Acyl-sn-glycero-3-phosphoethanolamine (n-C18:0) transporter via facilitated diffusion (periplasm)
   2-Acyl-sn-glycero-3-phosphoethanolamine (n-C18:0) [periplasm] => 2-Acyl-sn-glycero-3-phosphoethanolamine (n-C18:0) [cytosol]

11. 2-Acyl-sn-glycero-3-phosphoethanolamine (n-C18:1) transporter via facilitated diffusion (periplasm)
   2-Acyl-sn-glycero-3-phosphoethanolamine (n-C18:1) [periplasm] => 2-Acyl-sn-glycero-3-phosphoethanolamine (n-C18:1) [cytosol]

12. 2-Acyl-sn-glycero-3-phosphoglycerol (n-C12:0) transporter via facilitated diffusion (periplasm)
   2-Acyl-sn-glycero-3-phosphoglycerol (n-C12:0) [periplasm] => 2-Acyl-sn-glycero-3-phosphoglycerol (n-C12:0) [cytosol]

13. 2-Acyl-sn-glycero-3-phosphoglycerol (n-C14:0) transporter via facilitated diffusion (periplasm)
   2-Acyl-sn-glycero-3-phosphoglycerol (n-C14:0) [periplasm] => 2-Acyl-sn-glycero-3-phosphoglycerol (n-C14:0) [cytosol]

14. 2-Acyl-sn-glycero-3-phosphoglycerol (n-C16:0) transporter via facilitated diffusion (periplasm)
   2-Acyl-sn-glycero-3-phosphoglycerol (n-C16:0) [periplasm] => 2-Acyl-sn-glycero-3-phosphoglycerol (n-C16:0) [cytosol]

15. 2-Acyl-sn-glycero-3-phosphoglycerol (n-C18:0) transporter via facilitated diffusion (periplasm)
   2-Acyl-sn-glycero-3-phosphoglycerol (n-C18:0) [periplasm] => 2-Acyl-sn-glycero-3-phosphoglycerol (n-C18:0) [cytosol]

16. 2-Acyl-sn-glycero-3-phosphoglycerol (n-C18:1) transporter via facilitated diffusion (periplasm)
   2-Acyl-sn-glycero-3-phosphoglycerol (n-C18:1) [periplasm] => 2-Acyl-sn-glycero-3-phosphoglycerol (n-C18:1) [cytosol]

17. N-Acetyl-D-glucosamine transport via PEP:Pyr PTS  (periplasm)
   Phosphoenolpyruvate [cytosol] + N-Acetyl-D-glucosamine [periplasm] => N-Acetyl-D-glucosamine 6-phosphate [cytosol] + Pyruvate [cytosol]
   Genes: NZ_NNSR01000041_1_23

18. Adenine transport via proton symport (reversible) (periplasm)
   Adenine [periplasm] + H+ [periplasm] <=> Adenine [cytosol] + H+ [cytosol]
   Genes: NZ_NNSR01000042_1_21

19. D-alanyl-D-alanine (DalaDala) transport via ABC system (periplasm)
   ATP [cytosol] + H2O [cytosol] + D-Alanyl-D-alanine [periplasm] => ADP [cytosol] + D-Alanyl-D-alanine [cytosol] + H+ [cytosol] + Phosphate [cytosol]

20. L-arginine transport via ABC system (periplasm), EC 3.6.3.21
   ATP [cytosol] + H2O [cytosol] + L-Arginine [periplasm] => ADP [cytosol] + L-Arginine [cytosol] + H+ [cytosol] + Phosphate [cytosol]
   Genes: NZ_NNSR01000046_1_50

21. Cadmium (Cd+2) transport out via proton antiport (periplasm)
   Cadmium [cytosol] + H+ [periplasm] + Potassium [periplasm] => H+ [cytosol] + Potassium [cytosol] + Cadmium [periplasm]
   Genes: NZ_NNSR01000069_1_6

22. Cobalt transport out via proton antiporter (periplasm)
   Co2+ [cytosol] + H+ [periplasm] + Potassium [periplasm] => H+ [cytosol] + Potassium [cytosol] + Co2+ [periplasm]
   Genes: NZ_NNSR01000069_1_6

23. Copper transport via ABC system (periplasm), EC 3.6.3.4
   ATP [cytosol] + H2O [cytosol] + Cu2+ [periplasm] => ADP [cytosol] + Cu2+ [cytosol] + H+ [cytosol] + Phosphate [cytosol]
   Genes: NZ_NNSR01000072_1_44 and NZ_NNSR01000072_1_45 and NZ_NNSR01000072_1_46

24. D-arabinose transport via ABC system (periplasm)
   ATP [cytosol] + H2O [cytosol] + D Arabinose [periplasm] => ADP [cytosol] + H+ [cytosol] + Phosphate [cytosol] + D Arabinose [cytosol]

25. Iron (III) transport via ABC system (GTP) (periplasm)
   GTP [cytosol] + H2O [cytosol] + Fe3+ [periplasm] => Fe3+ [cytosol] + GDP [cytosol] + H+ [cytosol] + Phosphate [cytosol]
   Genes: NZ_NNSR01000045_1_11

26. Fructose transport via PEP:Pyr PTS (f6p generating) (periplasm)
   Phosphoenolpyruvate [cytosol] + D-Fructose [periplasm] => D-Fructose 6-phosphate [cytosol] + Pyruvate [cytosol]
   Genes: NZ_NNSR01000041_1_23

27. D-fructose transport via PEP:Pyr PTS (periplasm)
   Phosphoenolpyruvate [cytosol] + D-Fructose [periplasm] => D-Fructose 1-phosphate [cytosol] + Pyruvate [cytosol]
   Genes: NZ_NNSR01000041_1_23

28. D-galactose transport via ABC system (periplasm), EC 3.6.3.17
   ATP [cytosol] + H2O [cytosol] + D-Galactose [periplasm] => ADP [cytosol] + D-Galactose [cytosol] + H+ [cytosol] + Phosphate [cytosol]
   Genes: NZ_NNSR01000013_1_9

29. D-glucose transport via PEP:Pyr PTS (periplasm)
   Phosphoenolpyruvate [cytosol] + D-Glucose [periplasm] => D-Glucose 6-phosphate [cytosol] + Pyruvate [cytosol]
   Genes: NZ_NNSR01000041_1_23

30. Na+/glutamate symport (periplasm)
   L-Glutamate [periplasm] + Sodium [periplasm] => L-Glutamate [cytosol] + Sodium [cytosol]
   Genes: NZ_NNSR01000039_1_27

31. Sn-Glycerol 3-phosphate transport via ABC system (periplasm), EC 3.6.3.20
   ATP [cytosol] + H2O [cytosol] + Glycerol 3-phosphate [periplasm] => ADP [cytosol] + Glycerol 3-phosphate [cytosol] + H+ [cytosol] + Phosphate [cytosol]
   Genes: NZ_NNSR01000036_1_5 or (NZ_NNSR01000036_1_5 and NZ_NNSR01000036_1_6)

32. Glycerol transport via channel (periplasm)
   Glycerol [cytosol] <=> Glycerol [periplasm]
   Genes: none (spontaneous)

33. H2O transport via diffusion (periplasm)
   H2O [periplasm] <=> H2O [cytosol]
   Genes: none (spontaneous)

34. L-histidine transport via ABC system (periplasm), EC 3.6.3.21
   ATP [cytosol] + H2O [cytosol] + L-Histidine [periplasm] => ADP [cytosol] + H+ [cytosol] + L-Histidine [cytosol] + Phosphate [cytosol]
   Genes: NZ_NNSR01000046_1_50

35. L-histidine reversible transport via proton symport (periplasm)
   H+ [periplasm] + L-Histidine [periplasm] <=> H+ [cytosol] + L-Histidine [cytosol]

36. L-isoleucine transport via ABC system (periplasm)
   ATP [cytosol] + H2O [cytosol] + L-Isoleucine [periplasm] => ADP [cytosol] + H+ [cytosol] + L-Isoleucine [cytosol] + Phosphate [cytosol]
   Genes: NZ_NNSR01000046_1_50

37. L-isoleucine reversible transport via proton symport (periplasm)
   H+ [periplasm] + L-Isoleucine [periplasm] <=> H+ [cytosol] + L-Isoleucine [cytosol]

38. L-leucine transport via ABC system (periplasm)
   ATP [cytosol] + H2O [cytosol] + L-Leucine [periplasm] => ADP [cytosol] + H+ [cytosol] + L-Leucine [cytosol] + Phosphate [cytosol]
   Genes: NZ_NNSR01000046_1_50

39. L-lysine transport via ABC system (periplasm), EC 3.6.3.21
   ATP [cytosol] + H2O [cytosol] + L-Lysine [periplasm] => ADP [cytosol] + H+ [cytosol] + L-Lysine [cytosol] + Phosphate [cytosol]
   Genes: NZ_NNSR01000046_1_50

40. Maltohexaose transport via ABC system (periplasm)
   ATP [cytosol] + H2O [cytosol] + Maltohexaose [periplasm] => ADP [cytosol] + H+ [cytosol] + Maltohexaose [cytosol] + Phosphate [cytosol]

41. Melibiose transport in via symport (periplasm)
   H+ [periplasm] + Melibiose [periplasm] => H+ [cytosol] + Melibiose [cytosol]
   Genes: NZ_NNSR01000053_1_12

42. Manganese (Mn+2) transport in via proton symport (periplasm)
   H+ [periplasm] + Mn2+ [periplasm] => H+ [cytosol] + Mn2+ [cytosol]
   Genes: NZ_NNSR01000046_1_50

43. Nickel transport out via antiport (periplasm)
   Nickel [cytosol] + H+ [periplasm] + Potassium [periplasm] => H+ [cytosol] + Potassium [cytosol] + Nickel [periplasm]
   Genes: NZ_NNSR01000069_1_6

44. Phosphatidate transport via ABC system (n-C12:0, periplasm)
   ATP [cytosol] + H2O [cytosol] + 1,2-didodecanoyl-sn-glycerol 3-phosphate [cytosol] => ADP [cytosol] + H+ [cytosol] + Phosphate [cytosol] + 1,2-didodecanoyl-sn-glycerol 3-phosphate [periplasm]
   Genes: NZ_NNSR01000013_1_69 or NZ_NNSR01000046_1_11

45. Phosphatidate transport via ABC system (n-C14:0, periplasm)
   ATP [cytosol] + H2O [cytosol] + 1,2-ditetradecanoyl-sn-glycerol 3-phosphate [cytosol] => ADP [cytosol] + H+ [cytosol] + Phosphate [cytosol] + 1,2-ditetradecanoyl-sn-glycerol 3-phosphate [periplasm]
   Genes: NZ_NNSR01000013_1_69 or NZ_NNSR01000046_1_11

46. Phosphatidate transport via ABC system (n-C14:1, periplasm)
   ATP [cytosol] + H2O [cytosol] + 1,2-ditetradec-7-enoyl-sn-glycerol 3-phosphate [cytosol] => ADP [cytosol] + H+ [cytosol] + Phosphate [cytosol] + 1,2-ditetradec-7-enoyl-sn-glycerol 3-phosphate [periplasm]
   Genes: NZ_NNSR01000013_1_69 or NZ_NNSR01000046_1_11

47. Phosphatidate transport via ABC system (n-C16:0, periplasm)
   ATP [cytosol] + H2O [cytosol] + 1,2-dihexadecanoyl-sn-glycerol 3-phosphate [cytosol] => ADP [cytosol] + H+ [cytosol] + Phosphate [cytosol] + 1,2-dihexadecanoyl-sn-glycerol 3-phosphate [periplasm]
   Genes: NZ_NNSR01000013_1_69 or NZ_NNSR01000046_1_11

48. Phosphatidate transport via ABC system (n-C18:0, periplasm)
   ATP [cytosol] + H2O [cytosol] + 1,2-dioctadecanoyl-sn-glycerol 3-phosphate [cytosol] => ADP [cytosol] + H+ [cytosol] + Phosphate [cytosol] + 1,2-dioctadecanoyl-sn-glycerol 3-phosphate [periplasm]
   Genes: NZ_NNSR01000013_1_69 or NZ_NNSR01000046_1_11

49. Phosphatidate transport via ABC system (n-C18:1, periplasm)
   ATP [cytosol] + H2O [cytosol] + 1,2-dioctadec-11-enoyl-sn-glycerol 3-phosphate [cytosol] => ADP [cytosol] + H+ [cytosol] + Phosphate [cytosol] + 1,2-dioctadec-11-enoyl-sn-glycerol 3-phosphate [periplasm]
   Genes: NZ_NNSR01000013_1_69 or NZ_NNSR01000046_1_11

50. Phosphatidylethanolamine transport via ABC system (n-C12:0, periplasm)
   ATP [cytosol] + H2O [cytosol] + Phosphatidylethanolamine (didodecanoyl, n-C12:0) [cytosol] => ADP [cytosol] + H+ [cytosol] + Phosphate [cytosol] + Phosphatidylethanolamine (didodecanoyl, n-C12:0) [periplasm]
   Genes: NZ_NNSR01000013_1_69 or NZ_NNSR01000046_1_11

51. Phosphatidylethanolamine transport via ABC system (n-C14:0, periplasm)
   ATP [cytosol] + H2O [cytosol] + Phosphatidylethanolamine (ditetradecanoyl, n-C14:0) [cytosol] => ADP [cytosol] + H+ [cytosol] + Phosphate [cytosol] + Phosphatidylethanolamine (ditetradecanoyl, n-C14:0) [periplasm]
   Genes: NZ_NNSR01000013_1_69 or NZ_NNSR01000046_1_11

52. Phosphatidylethanolamine transport via ABC system (n-C14:1, periplasm)
   ATP [cytosol] + H2O [cytosol] + Phosphatidylethanolamine (ditetradec-7-enoyl, n-C14:1) [cytosol] => ADP [cytosol] + H+ [cytosol] + Phosphate [cytosol] + Phosphatidylethanolamine (ditetradec-7-enoyl, n-C14:1) [periplasm]
   Genes: NZ_NNSR01000013_1_69 or NZ_NNSR01000046_1_11

53. Phosphatidylethanolamine transport via ABC system (n-C16:0, periplasm)
   ATP [cytosol] + H2O [cytosol] + Phosphatidylethanolamine (dihexadecanoyl, n-C16:0) [cytosol] => ADP [cytosol] + H+ [cytosol] + Phosphate [cytosol] + Phosphatidylethanolamine (dihexadecanoyl, n-C16:0) [periplasm]
   Genes: NZ_NNSR01000013_1_69 or NZ_NNSR01000046_1_11

54. Phosphatidylethanolamine transport via ABC system (n-C18:0, periplasm)
   ATP [cytosol] + H2O [cytosol] + Phosphatidylethanolamine (dioctadecanoyl, n-C18:0) [cytosol] => ADP [cytosol] + H+ [cytosol] + Phosphate [cytosol] + Phosphatidylethanolamine (dioctadecanoyl, n-C18:0) [periplasm]
   Genes: NZ_NNSR01000013_1_69 or NZ_NNSR01000046_1_11

55. Phosphatidylethanolamine transport via ABC system (n-C18:1, periplasm)
   ATP [cytosol] + H2O [cytosol] + Phosphatidylethanolamine (dioctadec-11-enoyl, n-C18:1) [cytosol] => ADP [cytosol] + H+ [cytosol] + Phosphate [cytosol] + Phosphatidylethanolamine (dioctadec-11-enoyl, n-C18:1) [periplasm]
   Genes: NZ_NNSR01000013_1_69 or NZ_NNSR01000046_1_11

56. Phosphatidylglycerol transport via ABC system (n-C12:0, periplasm)
   ATP [cytosol] + H2O [cytosol] + Phosphatidylglycerol (didodecanoyl, n-C12:0) [cytosol] => ADP [cytosol] + H+ [cytosol] + Phosphate [cytosol] + Phosphatidylglycerol (didodecanoyl, n-C12:0) [periplasm]
   Genes: NZ_NNSR01000013_1_69 or NZ_NNSR01000046_1_11

57. Phosphatidylglycerol transport via ABC system (n-C14:0, periplasm)
   ATP [cytosol] + H2O [cytosol] + Phosphatidylglycerol (ditetradecanoyl, n-C14:0) [cytosol] => ADP [cytosol] + H+ [cytosol] + Phosphate [cytosol] + Phosphatidylglycerol (ditetradecanoyl, n-C14:0) [periplasm]
   Genes: NZ_NNSR01000013_1_69 or NZ_NNSR01000046_1_11

58. Phosphatidylglycerol transport via ABC system (n-C14:1, periplasm)
   ATP [cytosol] + H2O [cytosol] + Phosphatidylglycerol (ditetradec-7-enoyl, n-C14:1) [cytosol] => ADP [cytosol] + H+ [cytosol] + Phosphate [cytosol] + Phosphatidylglycerol (ditetradec-7-enoyl, n-C14:1) [periplasm]
   Genes: NZ_NNSR01000013_1_69 or NZ_NNSR01000046_1_11

59. Phosphatidylglycerol transport via ABC system (n-C16:0, periplasm)
   ATP [cytosol] + H2O [cytosol] + Phosphatidylglycerol (dihexadecanoyl, n-C16:0) [cytosol] => ADP [cytosol] + H+ [cytosol] + Phosphate [cytosol] + Phosphatidylglycerol (dihexadecanoyl, n-C16:0) [periplasm]
   Genes: NZ_NNSR01000013_1_69 or NZ_NNSR01000046_1_11

60. Phosphatidylglycerol transport via ABC system (n-C16:1, periplasm)
   ATP [cytosol] + H2O [cytosol] + Phosphatidylglycerol (dihexadec-9-enoyl, n-C16:1) [cytosol] => ADP [cytosol] + H+ [cytosol] + Phosphate [cytosol] + Phosphatidylglycerol (dihexadec-9-enoyl, n-C16:1) [periplasm]
   Genes: NZ_NNSR01000013_1_69 or NZ_NNSR01000046_1_11

61. Phosphatidylglycerol transport via ABC system (n-C18:0, periplasm)
   ATP [cytosol] + H2O [cytosol] + Phosphatidylglycerol (dioctadecanoyl, n-C18:0) [cytosol] => ADP [cytosol] + H+ [cytosol] + Phosphate [cytosol] + Phosphatidylglycerol (dioctadecanoyl, n-C18:0) [periplasm]
   Genes: NZ_NNSR01000013_1_69 or NZ_NNSR01000046_1_11

62. Phosphatidylglycerol transport via ABC system (n-C18:1, periplasm)
   ATP [cytosol] + H2O [cytosol] + Phosphatidylglycerol (dioctadec-11-enoyl, n-C18:1) [cytosol] => ADP [cytosol] + H+ [cytosol] + Phosphate [cytosol] + Phosphatidylglycerol (dioctadec-11-enoyl, n-C18:1) [periplasm]
   Genes: NZ_NNSR01000013_1_69 or NZ_NNSR01000046_1_11

63. Phosphatidylglycerophosphate transport via ABC system (n-C12:0, periplasm)
   ATP [cytosol] + H2O [cytosol] + Phosphatidylglycerophosphate (didodecanoyl, n-C12:0) [cytosol] => ADP [cytosol] + H+ [cytosol] + Phosphate [cytosol] + Phosphatidylglycerophosphate (didodecanoyl, n-C12:0) [periplasm]
   Genes: NZ_NNSR01000013_1_69 or NZ_NNSR01000046_1_11

64. Phosphatidylglycerophosphate transport via ABC system (n-C14:0, periplasm)
   ATP [cytosol] + H2O [cytosol] + Phosphatidylglycerophosphate (ditetradecanoyl, n-C14:0) [cytosol] => ADP [cytosol] + H+ [cytosol] + Phosphate [cytosol] + Phosphatidylglycerophosphate (ditetradecanoyl, n-C14:0) [periplasm]
   Genes: NZ_NNSR01000013_1_69 or NZ_NNSR01000046_1_11

65. Phosphatidylglycerophosphate transport via ABC system (n-C14:1, periplasm)
   ATP [cytosol] + H2O [cytosol] + Phosphatidylglycerophosphate (ditetradec-7-enoyl, n-C14:1) [cytosol] => ADP [cytosol] + H+ [cytosol] + Phosphate [cytosol] + Phosphatidylglycerophosphate (ditetradec-7-enoyl, n-C14:1) [periplasm]
   Genes: NZ_NNSR01000013_1_69 or NZ_NNSR01000046_1_11

66. Phosphatidylglycerophosphate transport via ABC system (n-C16:0, periplasm)
   ATP [cytosol] + H2O [cytosol] + Phosphatidylglycerophosphate (dihexadecanoyl, n-C16:0) [cytosol] => ADP [cytosol] + H+ [cytosol] + Phosphate [cytosol] + Phosphatidylglycerophosphate (dihexadecanoyl, n-C16:0) [periplasm]
   Genes: NZ_NNSR01000013_1_69 or NZ_NNSR01000046_1_11

67. Phosphatidylglycerophosphate transport via ABC system (n-C16:1, periplasm)
   ATP [cytosol] + H2O [cytosol] + Phosphatidylglycerophosphate (dihexadec-9-enoyl, n-C16:1) [cytosol] => ADP [cytosol] + H+ [cytosol] + Phosphate [cytosol] + Phosphatidylglycerophosphate (dihexadec-9-enoyl, n-C16:1) [periplasm]
   Genes: NZ_NNSR01000013_1_69 or NZ_NNSR01000046_1_11

68. Phosphatidylglycerophosphate transport via ABC system (n-C18:0, periplasm)
   ATP [cytosol] + H2O [cytosol] + Phosphatidylglycerophosphate (dioctadecanoyl, n-C18:0) [cytosol] => ADP [cytosol] + H+ [cytosol] + Phosphate [cytosol] + Phosphatidylglycerophosphate (dioctadecanoyl, n-C18:0) [periplasm]
   Genes: NZ_NNSR01000013_1_69 or NZ_NNSR01000046_1_11

69. Phosphatidylglycerophosphate transport via ABC system (n-C18:1, periplasm)
   ATP [cytosol] + H2O [cytosol] + Phosphatidylglycerophosphate (dioctadec-11-enoyl, n-C18:1) [cytosol] => ADP [cytosol] + H+ [cytosol] + Phosphate [cytosol] + Phosphatidylglycerophosphate (dioctadec-11-enoyl, n-C18:1) [periplasm]
   Genes: NZ_NNSR01000013_1_69 or NZ_NNSR01000046_1_11

70. Protoheme transport via ABC system (periplasm), EC 3.6.3.41
   ATP [cytosol] + H2O [cytosol] + Protoheme [cytosol] => ADP [cytosol] + H+ [cytosol] + Phosphate [cytosol] + Protoheme [periplasm]
   Genes: NZ_NNSR01000026_1_64 and NZ_NNSR01000072_1_42

71. Phosphate transport in via three Na+ symporter (periplasm)
   3 Sodium [periplasm] + Phosphate [periplasm] => 3 Sodium [cytosol] + Phosphate [cytosol]
   Genes: NZ_NNSR01000038_1_66

72. Na+/Propionate symporter (periplasm)
   Sodium [periplasm] + Propionate (n-C3:0) [periplasm] => Sodium [cytosol] + Propionate (n-C3:0) [cytosol]
   Genes: NZ_NNSR01000074_1_34

73. L-proline transport via ABC system (periplasm)
   ATP [cytosol] + H2O [cytosol] + L-Proline [periplasm] => ADP [cytosol] + H+ [cytosol] + Phosphate [cytosol] + L-Proline [cytosol]
   Genes: NZ_NNSR01000046_1_50

74. L-proline reversible transport via proton symport (periplasm)
   H+ [periplasm] + L-Proline [periplasm] <=> H+ [cytosol] + L-Proline [cytosol]

75. Na+/Proline-L symporter (periplasm)
   Sodium [periplasm] + L-Proline [periplasm] => Sodium [cytosol] + L-Proline [cytosol]
   Genes: NZ_NNSR01000074_1_34

76. Putrescine transport via ABC system (periplasm), EC 3.6.3.31
   ATP [cytosol] + H2O [cytosol] + Putrescine [periplasm] => ADP [cytosol] + H+ [cytosol] + Phosphate [cytosol] + Putrescine [cytosol]
   Genes: NZ_NNSR01000056_1_72 or NZ_NNSR01000063_1_57 or NZ_NNSR01000074_1_47 or (NZ_NNSR01000056_1_52 and NZ_NNSR01000056_1_72) or (NZ_NNSR01000056_1_72 and NZ_NNSR01000063_1_57)

77. Putrescine/ornithine antiporter (periplasm)
   Ornithine [cytosol] + Putrescine [periplasm] <=> Putrescine [cytosol] + Ornithine [periplasm]

78. Ornithine transport via ABC system (periplasm), EC 3.6.3.21
   ATP [cytosol] + H2O [cytosol] + Ornithine [periplasm] => ADP [cytosol] + H+ [cytosol] + Ornithine [cytosol] + Phosphate [cytosol]
   Genes: NZ_NNSR01000046_1_50

79. Sulfite transport via ABC system (periplasm)
   ATP [cytosol] + H2O [cytosol] + Sulfite [periplasm] => ADP [cytosol] + H+ [cytosol] + Phosphate [cytosol] + Sulfite [cytosol]
   Genes: NZ_NNSR01000069_1_89 and NZ_NNSR01000069_1_90 and NZ_NNSR01000069_1_91 and NZ_NNSR01000069_1_92

80. L-threonine transport via ABC system (periplasm)
   ATP [cytosol] + H2O [cytosol] + L-Threonine [periplasm] => ADP [cytosol] + H+ [cytosol] + Phosphate [cytosol] + L-Threonine [cytosol]
   Genes: NZ_NNSR01000046_1_50

81. L-valine transport via ABC system (periplasm)
   ATP [cytosol] + H2O [cytosol] + L-Valine [periplasm] => ADP [cytosol] + H+ [cytosol] + Phosphate [cytosol] + L-Valine [cytosol]
   Genes: NZ_NNSR01000046_1_50

82. L-valine reversible transport via proton symport (periplasm)
   H+ [periplasm] + L-Valine [periplasm] <=> H+ [cytosol] + L-Valine [cytosol]
   Genes: NZ_NNSR01000069_1_27

83. Zinc transport out via antiport (periplasm)
   Zinc [cytosol] + H+ [periplasm] + Potassium [periplasm] => H+ [cytosol] + Potassium [cytosol] + Zinc [periplasm]
   Genes: NZ_NNSR01000069_1_6

84. Chromate transport via ABC system (periplasm)
   ATP [cytosol] + H2O [cytosol] + Chromate [periplasm] => ADP [cytosol] + H+ [cytosol] + Phosphate [cytosol] + Chromate [cytosol]
   Genes: NZ_NNSR01000069_1_89 and NZ_NNSR01000069_1_90 and NZ_NNSR01000069_1_91 and NZ_NNSR01000069_1_92

85. Chromate transport out via proton antiport (cytoplasm to periplasm)
   H+ [periplasm] + Chromate [cytosol] => H+ [cytosol] + Chromate [periplasm]

86. L-cysteine uptake via ABC system (periplasm), EC 3.6.3.21
   ATP [cytosol] + H2O [cytosol] + L-Cysteine [periplasm] => ADP [cytosol] + L-Cysteine [cytosol] + H+ [cytosol] + Phosphate [cytosol]
   Genes: NZ_NNSR01000028_1_58

87. L-cysteine export via facilitated transport
   L-Cysteine [cytosol] => L-Cysteine [periplasm]
   Genes: NZ_NNSR01000073_1_208

88. Iron (II) transport via ABC system (GTP) (periplasm)
   GTP [cytosol] + H2O [cytosol] + Fe2+ [periplasm] => Fe2+ [cytosol] + GDP [cytosol] + H+ [cytosol] + Phosphate [cytosol]
   Genes: NZ_NNSR01000045_1_11

89. Iron(II) transport out via antiport (periplasm)
   Fe2+ [cytosol] + H+ [periplasm] + Potassium [periplasm] => H+ [cytosol] + Potassium [cytosol] + Fe2+ [periplasm]
   Genes: NZ_NNSR01000069_1_6

90. Spermidine transport via ABC system (periplasm), EC 3.6.3.31
   ATP [cytosol] + H2O [cytosol] + Spermidine [periplasm] => ADP [cytosol] + H+ [cytosol] + Phosphate [cytosol] + Spermidine [cytosol]
   Genes: NZ_NNSR01000063_1_57

91. Spermidine transport out via proton antiport (periplasm)
   Spermidine [cytosol] + H+ [periplasm] => H+ [cytosol] + Spermidine [periplasm]

Subsystem: Transport, Inner Membrane